iYL1228 strain model iKP_SF1197: Exchange
Organism: Klebsiella pneumoniae strain iKP_SF1197
19 reactions and 5 genes.

- L-alanine-D-glutamate-meso-2,6-diaminoheptanedioate-D-alanine + H2O => L-alanine-D-glutamate-meso-2,6-diaminoheptanedioate + D-Alanine in the periplasm. Tetrapeptide L,D-carboxypeptidase (periplasm), no gene assigned.
- Trans-Aconitate <=> Cis-Aconitate in the cytosol. Aconitate isomerase (spontaneous) (EC 5.3.3.7), encoded by KPN_SPONT.
- N-Acetyl-D-glucosamine(anhydrous)N-Acetylmuramyl-tetrapeptide + H2O => D-Alanine + N-Acetyl-D-glucosamine(anhydrous)N-Acetylmuramyl-tripeptide in the periplasm. N-Acetyl-D-glucosamine(anhydrous)N-Acetylmuramyl-tetrapeptide L,D-carboxypeptidase (periplasmic), no gene assigned.
- Agmatine [periplasm] + Putrescine [cytosol] <=> Agmatine [cytosol] + Putrescine [periplasm]. Agmatine/putrescine antiporter (periplasm), encoded by KPSF_01485.
- L-2-Amino-3-oxobutanoate + H+ => Aminoacetone + CO2 in the cytosol. L-2-amino-3-oxobutanoate decarboxylation (spontaneous) (EC 1.1.1.381), encoded by KPN_SPONT.
- H2O + Adenosine 3',5'-bisphosphate => AMP C10H12N5O7P + Phosphate in the cytosol. 3',5'-bisphosphate nucleotidase (EC 3.1.3.7, 3.1.3.97), no gene assigned.
- 2,3-diketo-5-methylthio-1-phosphopentane + H2O + O2 => 2-keto-4-methylthiobutyrate + Formate + 2 H+ + Phosphate in the cytosol. 2,3-diketo-5-methylthio-1-phosphopentane degradation reaction, no gene assigned.
- 2-keto-4-methylthiobutyrate + L-Glutamate => 2-Oxoglutarate + L-Methionine in the cytosol. 2-keto-4-methylthiobutyrate transamination (EC 2.6.1.5, 2.6.1.57), no gene assigned.
- 2,3-diketo-5-methylthio-1-phosphopentane + 3 H2O + 2 Nicotinamide adenine dinucleotide => 2-keto-4-methylthiobutyrate + Formate + 4 H+ + 2 Nicotinamide adenine dinucleotide - reduced + Phosphate in the cytosol. 2,3-diketo-5-methylthio-1-phosphopentane degradation reaction, no gene assigned.
- Dihydroneopterin monophosphate + H2O => Dihydroneopterin + Phosphate in the cytosol. Dihydroneopterin monophosphate dephosphorylase (EC 3.6.1, 3.6.1.-), no gene assigned.
- Fe2+ + Protoporphyrin => 2 H+ + Protoheme C34H30FeN4O4 in the cytosol. Ferrochelatase (EC 4.99.1.1), no gene assigned.
- H2O + Sucrose 6-phosphate => D-Fructose + D-Glucose 6-phosphate in the cytosol. Beta-fructofuranosidase (EC 3.2.1.26), encoded by KPSF_04181.
- Acetyl-ACP + Malonate => Acetate + Malonyl-[acyl-carrier protein] in the cytosol. Malonyl-ACP transferase (EC 2.3.1.187), encoded by KPSF_04812.
- H2O + Nicotinamide adenine dinucleotide => ADPribose C15H21N5O14P2 + H+ + Nicotinamide in the cytosol. NAD nucleosidase (EC 3.2.2.5, 3.2.2.6, 3.5.1.-), no gene assigned.
- 2-Octaprenylphenol + 2 ATP C10H12N5O13P3 + 3 H2O + Nicotinamide adenine dinucleotide => 2-Octaprenyl-6-hydroxyphenol + 2 ADP C10H12N5O10P2 + 3 H+ + Nicotinamide adenine dinucleotide - reduced + 2 Phosphate in the cytosol. 2-Octaprenylphenol hydroxylase (anaerobic), no gene assigned.
- Nicotinamide adenine dinucleotide + Pyridoxine 5'-phosphate => H+ + Nicotinamide adenine dinucleotide - reduced + Pyridoxal 5'-phosphate in the cytosol. Pyridoxine 5'-phosphate oxidase (anaerboic, no gene assigned.
- H2O + 1,2-dihexadec-9-enoyl-sn-glycerol 3-phosphate => 1-hexadec-9-enoyl-sn-glycerol 3-phosphate + H+ + Hexadecenoate (n-C16:1) in the periplasm. Phospholipase A2 (phosphatidate, n-C16:1) (periplasm), encoded by KPSF_04138.
- ATP C10H12N5O13P3 + Alpha-D-Ribose 1-phosphate => ADP C10H12N5O10P2 + H+ + D-Ribose 1,5-bisphosphate in the cytosol. Ribose 1-phosphokinase, no gene assigned.
- Undecaprenyl phosphate-4-amino-4-deoxy-L-arabinose [cytosol] => Undecaprenyl phosphate-4-amino-4-deoxy-L-arabinose [periplasm]. Transport (cytoplasm to periplasm), no gene assigned.

Genes: KPN_SPONT, KPSF_01485, KPSF_04181, KPSF_04812, KPSF_04138